One subsystem of 1262886.0 (lanl/friendlyNets), a genome-scale metabolic model of Eubacterium sp. CAG:251: 11 reactions and 3 genes.
The model file names no subsystems; reactions are grouped by the subsystem or pathway that their identifiers have in BiGG, VMH, KEGG or MetaCyc, so a group may be only a fragment of its pathway.

1. L-Tyrosine:2-oxoglutarate aminotransferase, EC 2.6.1.1, 2.6.1.5, 2.6.1.57
   2-Oxoglutarate + L-Tyrosine <=> L-Glutamate + p-hydroxyphenylpyruvate  (cytosol)
   Genes: CDC33405.1 or CDC33635.1 or CDC32818.1

2. chorismate pyruvate-lyase (4-hydroxybenzoate-forming), EC 4.1.3.40
   Chorismate => 4-Hydroxybenzoate + Pyruvate  (cytosol)

3. all-trans-octaprenyl-diphosphate:4-hydroxybenzoate 3-octaprenyltransferase, EC 2.5.1.-, 2.5.1.39
   4-Hydroxybenzoate + Farnesylfarnesylgeraniol => 3-Octaprenyl-4-hydroxybenzoate + PPi + H+  (cytosol)

4. Chorismate hydroxymutase, EC 5.4.4.2, 5.4.99.6
   Chorismate => Isochorismate  (cytosol)

5. 2-succinyl-5-enolpyruvyl-6-hydroxy-3-cyclohexene-1-carboxylate synthase, EC 2.2.1.9
   Isochorismate + 2-Oxoglutarate + H+ => CO2 + 2-Succinyl-5-enolpyruvyl-6-hydroxy-3-cyclohexene-1-carboxylate  (cytosol)

6. 2-succinyl-6-hydroxy-2,4-cyclohexadiene-1-carboxylate synthase, EC 4.2.99.20
   2-Succinyl-5-enolpyruvyl-6-hydroxy-3-cyclohexene-1-carboxylate => SHCHC + Pyruvate  (cytosol)

7. (1R,6R)-6-hydroxy-2-succinylcyclohexa-2,4-diene-1-carboxylate hydrolyase (2-succinylbenzoate-forming), EC 4.2.1.113
   SHCHC => H2O + Succinylbenzoate  (cytosol)

8. O-Succinylbenzoate:CoA ligase (AMP-forming), EC 6.2.1.26
   Succinylbenzoate + ATP + CoA => PPi + AMP + H+ + Succinylbenzoyl-CoA  (cytosol)

9. rxn03396, EC 1.14.13.-
   2-Octaprenyl-6-methoxyphenol + NADPH + O2 => H2O + NADP + H+ + 2-Octaprenyl-6-methoxy-1,4-benzoquinone  (cytosol)

10. rxn03397_c0, EC 2.1.1.201
   2-Octaprenyl-6-methoxy-1,4-benzoquinone + S-Adenosyl-L-methionine => S-Adenosyl-homocysteine + 2-Octaprenyl-3-methyl-6-methoxy-1,4-benzoquinone + H+  (cytosol)

11. 2-Octaprenyl-3-methyl-6-methoxy-1,4-benzoquinone ,NADPH2:oxygen oxidoreductase, EC 1.14.13.-
   NADPH + O2 + H+ + 2-Octaprenyl-3-methyl-6-methoxy-1,4-benzoquinone => 2-Octaprenyl-3-methyl-5-hydroxy-6-methoxy-1,4-benzoquinone + H2O + NADP  (cytosol)

Subsystem: Ubiquinone and other terpenoid-quinone biosynthesis